1465490.0 (lanl/friendlyNets): Alanine, aspartate and glutamate metabolism
Organism: Parafilimonas terrae
12 reactions and 44 genes.
The model file names no subsystems; reactions are grouped by the subsystem or pathway that their identifiers have in BiGG, VMH, KEGG or MetaCyc, so a group may be only a fragment of its pathway.

- 4-Oxobutanoate + H2O + NADP → Succinate + NADPH + 2 H+ in the cytosol. Succinate-semialdehyde:NADP+ oxidoreductase (EC 1.2.1.16, 1.2.1.79), encoded by MBE7200461.1.
- L-Argininosuccinate ⇌ L-Arginine + Fumarate in the cytosol. 2-(Nomega-L-arginino)succinate arginine-lyase (fumarate-forming) (EC 4.3.2.1), encoded by MBE7199815.1.
- H2O + NAD + 4-Oxobutanoate → NADH + Succinate + 2 H+ in the cytosol. Succinate-semialdehyde:NAD+ oxidoreductase (EC 1.2.1.16, 1.2.1.24), encoded by MBE7200194.1.
- 2 H2O + NADP + 1-Pyrroline-5-carboxylate ⇌ NADPH + L-Glutamate + H+ in the cytosol. (S)-1-pyrroline-5-carboxylate:NADP+ oxidoreductase (EC 1.5.1.12), encoded by MBE7198002.1.
- L-Glutamine + D-fructose-6-phosphate ⇌ D-Glucosamine phosphate + L-Glutamate in the cytosol. L-glutamine:D-fructose-6-phosphate isomerase (deaminating) (EC 2.6.1.16), encoded by MBE7199200.1.
- H2O + NAD + L-Glutamate ⇌ NADH + NH3 + 2-Oxoglutarate + H+ in the cytosol. L-Glutamate:NAD+ oxidoreductase (deaminating) (EC 1.4.1.2, 1.4.1.3, 1.4.1.4), encoded by MBE7197629.1 or MBE7199054.1.
- H2O + NADP + L-Glutamate ⇌ NADPH + NH3 + 2-Oxoglutarate + H+ in the cytosol. L-Glutamate:NADP+ oxidoreductase (deaminating) (EC 1.4.1.3, 1.4.1.4), encoded by MBE7202983.1 or MBE7200178.1 or MBE7200808.1 or MBE7198623.1.
- 2-Oxoglutarate + L-Aspartate ⇌ L-Glutamate + Oxaloacetate in the cytosol. L-Aspartate:2-oxoglutarate aminotransferase (EC 2.6.1.1), encoded by MBE7202976.1 or MBE7198159.1 or MBE7202366.1 or MBE7198146.1 or MBE7203356.1 or MBE7202751.1 or MBE7201701.1 or MBE7203776.1 or MBE7204092.1 or MBE7198630.1 or MBE7202071.1 or MBE7203667.1 or MBE7196974.1 or MBE7196909.1 or MBE7201542.1 or MBE7204460.1 or MBE7197543.1 or MBE7203361.1.
- NADP + 2 L-Glutamate ⇌ NADPH + 2-Oxoglutarate + L-Glutamine + H+ in the cytosol. L-Glutamate:NADP+ oxidoreductase (transaminating) (EC 1.4.1.13), encoded by MBE7202983.1 or MBE7200178.1 or MBE7200808.1 or MBE7198623.1.
- L-Glutamine + H2O + ATP + L-Aspartate → L-Asparagine + PPi + AMP + L-Glutamate + 2 H+ in the cytosol. L-aspartate:L-glutamine amido-ligase (AMP-forming) (EC 6.3.5.4), encoded by MBE7202508.1.
- H2O + L-Asparagine → NH3 + L-Aspartate in the cytosol. L-Asparagine amidohydrolase (EC 3.5.1.1, 3.5.1.38), encoded by MBE7201073.1 or MBE7200968.1 or MBE7200330.1 or MBE7204559.1.
- H2O + L-Glutamine → NH3 + L-Glutamate in the cytosol. L-Glutamine amidohydrolase (EC 3.5.1.2, 3.5.1.38, 6.3.5.4), encoded by MBE7200934.1 or MBE7200974.1 or MBE7201411.1 or MBE7203811.1 or MBE7203376.1 or MBE7196956.1 or MBE7203373.1 or MBE7202151.1 or MBE7199640.1 or MBE7203286.1.

Genes: MBE7200461.1, MBE7202508.1, MBE7199815.1, MBE7199200.1, MBE7197629.1, MBE7199054.1, MBE7200194.1, MBE7200934.1, MBE7200974.1, MBE7201411.1, MBE7203811.1, MBE7203376.1, MBE7196956.1, MBE7203373.1, MBE7202151.1, MBE7199640.1, MBE7203286.1, MBE7202983.1, MBE7200178.1, MBE7200808.1, MBE7198623.1, MBE7202976.1, MBE7198159.1, MBE7202366.1, MBE7198146.1, MBE7203356.1, MBE7202751.1, MBE7201701.1, MBE7203776.1, MBE7204092.1, MBE7198630.1, MBE7202071.1, MBE7203667.1, MBE7196974.1, MBE7196909.1, MBE7201542.1, MBE7204460.1, MBE7197543.1, MBE7203361.1, MBE7201073.1, MBE7200968.1, MBE7200330.1, MBE7204559.1, MBE7198002.1